AGORA2 Paenibacillus sp HGF7, a genome-scale metabolic model of Paenibacillus sp HGF7: subsystems with one or two reactions
Reactions are grouped by the subsystem they have in other AGORA2 strains.

Aminobenzoate degradation
- 4-nitrophenyl phosphate(2-) + H2O => H+ + phosphate + 4-Hydroxynitrobenzene, p-Nitrophenol in the cytoplasm. 4-Nitrophenyl phosphate phosphohydrolase (EC 3.1.3.1, 3.1.3.2, 3.1.3.41), encoded by HMPREF9413_RS13240 or HMPREF9413_RS13085 or HMPREF9413_RS05165.
- Benzamide + H2O => benzoate + Ammonium in the cytoplasm. Acylamide aminohydrolase (EC 3.5.1.4), encoded by HMPREF9413_RS20665.

Phosphonate and phosphinate metabolism
- (2-Aminoethyl)phosphonate + Pyruvate => L-alanine + Phosphonoacetaldehyde in the cytoplasm. 2 aminoethylphosphonate pyruvate transaminase (EC 2.6.1.37), encoded by HMPREF9413_RS26885 or HMPREF9413_RS13920.

Glutathione metabolism
- L-cysteinylglycine + H2O => L-cysteine + Glycine in the cytoplasm. Alanyl Aminopeptidase (Cys-Gly) (EC 3.4.11.1, 3.4.11.2, 3.4.11.23, 3.4.13.-, 3.4.13.18), encoded by HMPREF9413_RS20410 or HMPREF9413_RS26400 or HMPREF9413_RS07870 or HMPREF9413_RS25895 or HMPREF9413_RS04125 or HMPREF9413_RS12225 or HMPREF9413_RS17165.
- L-cysteinylglycine + L-glutamate => Reduced glutathione + H2O in the cytoplasm. Gamma-glutamyltransferase (EC 2.3.2.2), no gene assigned.

Nucleotide sugar metabolism
- dTTP + D-Glucose 1-phosphate + H+ => dTDP-glucose(2-) + Diphosphate in the cytoplasm. Glucose-1-Phosphate Thymidylyltransferase (EC 2.7.7.24), encoded by HMPREF9413_RS13110 or HMPREF9413_RS18700.
- dTDP-glucose(2-) => dTDP-4-dehydro-6-deoxy-alpha-D-glucose(2-) + H2O in the cytoplasm. DTDPglucose 4, 6-Dehydratase (EC 4.2.1.46), encoded by HMPREF9413_RS13115 or HMPREF9413_RS18690.

Heparan sulfate degradation
- H2O + Lactulose => D-Fructose + D-Galactose in the cytoplasm. B-galactosidase (Lactulose), encoded by 944559.3.3290_12.peg or 944559.3.926_12.peg.

tRNA Charging
- L-Glutamyl-tRNA(Glu) + H+ + NADPH => L-Glutamate 1-semialdehyde + NADP+ + tRNA (Glu) in the cytoplasm. glutamyl-tRNA reductase (EC 1.2.1.70), encoded by HMPREF9413_RS14035.
- ATP + L-glutamate + tRNA (Glu) => AMP + L-Glutamyl-tRNA(Glu) + Diphosphate in the cytoplasm. Glutamyl-tRNA synthetase (EC 6.1.1.17), encoded by HMPREF9413_RS15455.

Miscellaneous
- CO2 + H2O <=> H+ + Bicarbonate in the cytoplasm. Carboxylic Acid Dissociation (EC 4.2.1.1), encoded by HMPREF9413_RS05160 or HMPREF9413_RS14795.

Biosynthesis of siderophore group nonribosomal peptides
- H2O + Isochorismate => 2,3-Dihydro-2,3-dihydroxybenzoate + Pyruvate in the cytoplasm. isochorismatase (EC 3.3.2.1), encoded by HMPREF9413_RS16340 or HMPREF9413_RS08020.
- Isochorismate => Pyruvate + Salicylic acid, o-Hydroxybenzoic acid in the cytoplasm. Isochorismate pyruvate-lyase (salicylate-forming) (EC 4.1.99.-), encoded by HMPREF9413_RS17130.

Squalene and cholesterol synthesis
- Isopentenyl diphosphate <=> Dimethylallyl diphosphate in the cytoplasm. Isopentenyl-Diphosphate D-Isomerase (EC 5.3.3.2), encoded by HMPREF9413_RS14885.

Nitrogen metabolism
- NADH + 2 Nitric oxide + 2 O2 => H+ + NAD+ + 2 Nitrate in the cytoplasm. nitric oxide dioxygenase (EC 1.14.12.17), encoded by HMPREF9413_RS20225.
- NADPH + 2 Nitric oxide + 2 O2 => H+ + NADP+ + 2 Nitrate in the cytoplasm. nitric oxide dioxygenase (EC 1.14.12.17), encoded by HMPREF9413_RS20225.

Naphthalene degradation
- 2-Methylnaphthalene + Fumarate => Naphthyl-2-methyl-succinic acid in the cytoplasm. Spore photoproduct lyase (EC 4.1.99.-), encoded by HMPREF9413_RS17130.

Benzoate degradation
- 5-Oxo-4,5-dihydrofuran-2-acetate + H2O => 3-Oxoadipate + H+ in the cytoplasm. 3-oxoadipate enol-lactone hydrolase (EC 3.1.1.24), encoded by HMPREF9413_RS15990.

Aminophosphonate metabolism
- H2O + Phosphonoacetaldehyde => Acetaldehyde + phosphate in the cytoplasm. phosphonoacetaldehyde hydrolase (EC 3.11.1.1), encoded by HMPREF9413_RS26890.

Oxidative phosphorylation
- H2O + Diphosphate => H+ + 2 phosphate in the cytoplasm. Inorganic Diphosphatase (EC 3.6.1.1), encoded by HMPREF9413_RS26575 or HMPREF9413_RS06765.

Lipoate metabolism
- ATP + Lipoate <=> lipoyl-AMP(1-) + Diphosphate in the cytoplasm. RE1944 (EC 2.3.1.65), encoded by HMPREF9413_RS14690 or HMPREF9413_RS25230 or HMPREF9413_RS16530.

Selenoamino acid metabolism
- ATP + H2O + Selenide => AMP + phosphate + Selenophosphate in the cytoplasm. Selenophosphate Synthase (EC 2.7.9.3), encoded by HMPREF9413_RS00830.

Lipopolysaccharide biosynthesis
- dTDP-4-dehydro-6-deoxy-L-mannose(2-) + H+ + NADPH <=> dTDP-L-rhamnose + NADP+ in the cytoplasm. dTDP-4-dehydrorhamnose reductase, reversible (EC 1.1.1.133), encoded by HMPREF9413_RS18685 or HMPREF9413_RS13120 or HMPREF9413_RS27150.